Pathway: Methane metabolism - Salmonella enterica subsp. enterica serovar Typhimurium 798
KEGG pathway sef00680
Organism: Salmonella enterica subsp. enterica serovar Typhimurium 798 (Prokaryotes > Bacteria > Enterobacteria > Salmonella)
Derived from the reference map by orthology, which does not show that the pathway is active here.
Class: Metabolism > Energy metabolism

Methane is metabolized principally by methanotrophs and methanogens in the global carbon cycle. Methanotrophs consume methane as the only source of carbon, while methanogens produce methane as a metabolic byproduct. Methylotrophs, which are microorganisms that can obtain energy for growth by oxidizing one-carbon compounds, such as methanol and methane, are situated between methanotrophs and methanogens. Methanogens can obtain energy for growth by converting a limited number of substrates to methane under anaerobic conditions. Three types of methanogenic pathways are known: CO2 to methane, methanol to methane, and acetate to methane. Methanogens use 2-mercaptoethanesulfonate (CoM; coenzyme M) as the terminal methyl carrier in methanogenesis and have four enzymes for CoM biosynthesis. Coenzyme B-Coenzyme M heterodisulfide reductase (Hdr), requiring for the final reaction steps of methanogenic pathway, is divided into two types: cytoplasmic HdrABC in most methanogens and membrane-bound HdrED in Methanosarcina species. In methanotrophs and methyltrophs methane is oxidized to form formaldehyde, which is at the diverging point for further oxidation to CO2 for energy source and assimilation for biosynthesis. There are three pathways that convert formaldehyde to C2 or C3 compounds: serine pathway, ribulose monophosphate pathway, and xylulose monophosphate pathway. The first two pathways are found in prokaryotes and the third is found in yeast. As a special case of methylotrophs, various amines can be used as carbon sources in trimethylamine metabolism.

Formaldehyde assimilation, ribulose monophosphate pathway (module M00345, complete in this genome):
1. D-Ribulose 5-phosphate + Formaldehyde <=> D-arabino-Hex-3-ulose 6-phosphate (R05338, EC 4.1.2.43). Catalysed by 3-hexulose-6-phosphate synthase: hxlA (UMN798_2989).
2. D-arabino-Hex-3-ulose 6-phosphate <=> D-Fructose 6-phosphate (R05339, EC 5.3.1.27). Catalysed by 6-phospho-3-hexuloisomerase: hxlB (UMN798_2990).
3. D-Fructose 6-phosphate => D-Fructose 1,6-bisphosphate. ATP + D-Fructose 6-phosphate <=> ADP + D-Fructose 1,6-bisphosphate (R00756, EC 2.7.1.11). Catalysed by 6-phosphofructokinase 1: pfkA (UMN798_4406); 6-phosphofructokinase 2: pfkB (UMN798_1383).
4. D-Fructose 1,6-bisphosphate <=> D-Glyceraldehyde 3-phosphate. D-Fructose 1,6-bisphosphate <=> Glycerone phosphate + D-Glyceraldehyde 3-phosphate (R01068, EC 4.1.2.13). Catalysed by fructose-bisphosphate aldolase, class II: fba (UMN798_3336); fructose-bisphosphate aldolase, class I: fbaB (UMN798_2312).

Serine biosynthesis, glycerate-3P => serine (module M00020, complete in this genome):
1. 3-Phospho-D-glycerate => 3-Phosphonooxypyruvate. 3-Phospho-D-glycerate + NAD+ <=> 3-Phosphonooxypyruvate + NADH + H+ (R01513, EC 1.1.1.95). Catalysed by D-3-phosphoglycerate dehydrogenase / 2-oxoglutarate reductase: serA (UMN798_3328).
2. 3-Phosphonooxypyruvate => O-Phospho-L-serine. O-Phospho-L-serine + 2-Oxoglutarate <=> 3-Phosphonooxypyruvate + L-Glutamate (R04173, EC 2.6.1.52). Catalysed by phosphoserine aminotransferase: serC (UMN798_1015).
3. O-Phospho-L-serine => L-Serine. O-Phospho-L-serine + H2O <=> L-Serine + Orthophosphate (R00582, EC 3.1.3.3). Catalysed by phosphoserine phosphatase: serB (UMN798_4953).

Further reactions:
* Glycine => L-Serine. 5,10-Methylenetetrahydrofolate + Glycine + H2O <=> Tetrahydrofolate + L-Serine (R00945, EC 2.1.2.1). Catalysed by glycine hydroxymethyltransferase: glyA (UMN798_2759).
* 2-Phospho-D-glycerate <=> Phosphoenolpyruvate. 2-Phospho-D-glycerate <=> Phosphoenolpyruvate + H2O (R00658, EC 4.2.1.11). Catalysed by enolase 1/2/3: eno (UMN798_3209).
* Phosphoenolpyruvate => Oxaloacetate. Orthophosphate + Oxaloacetate <=> H2O + Phosphoenolpyruvate + CO2 (R00345, EC 4.1.1.31). Catalysed by phosphoenolpyruvate carboxylase: ppc (UMN798_4465).
* Oxaloacetate => (S)-Malate. (S)-Malate + NAD+ <=> Oxaloacetate + NADH + H+ (R00342, EC 1.1.1.37). Catalysed by malate dehydrogenase: mdh (UMN798_3652).
* Acetate <=> Acetyl phosphate. ATP + Acetate <=> ADP + Acetyl phosphate (R00315, EC 2.7.2.1). Catalysed by acetate kinase: ackA (UMN798_2523).
* Acetyl phosphate <=> Acetyl-CoA. Acetyl-CoA + Orthophosphate <=> CoA + Acetyl phosphate (R00230, EC 2.3.1.8). Catalysed by phosphate acetyltransferase: pta (UMN798_2524).
* Acetate <=> Acetyl-CoA. ATP + Acetate + CoA <=> AMP + Diphosphate + Acetyl-CoA (R00235, EC 6.2.1.1). Catalysed by acetyl-CoA synthetase: acs (UMN798_4633).
* (2R)-3-Sulfolactate => 3-Sulfopyruvate. (2R)-3-Sulfolactate + NAD+ <=> 3-Sulfopyruvate + NADH + H+ (R07136, EC 1.1.1.37). Catalysed by malate dehydrogenase: mdh.
* D-Fructose 1,6-bisphosphate => D-Fructose 6-phosphate. D-Fructose 1,6-bisphosphate + H2O <=> D-Fructose 6-phosphate + Orthophosphate (R00762, EC 3.1.3.11). Catalysed by fructose-1,6-bisphosphatase II: glpX (UMN798_4428); fructose-1,6-bisphosphatase I: fbp (UMN798_4780).
* L-Serine => 5,10-Methylenetetrahydromethanopterin. L-Serine + 5,6,7,8-Tetrahydromethanopterin <=> 5,10-Methylenetetrahydromethanopterin + Glycine + H2O (R09099, EC 2.1.2.1). Catalysed by glycine hydroxymethyltransferase: glyA.
* 2-Phospho-D-glycerate <=> 3-Phospho-D-glycerate (R01518, EC 5.4.2.11, 5.4.2.12). Catalysed by 2,3-bisphosphoglycerate-dependent phosphoglycerate mutase: gpmA (UMN798_0837); 2,3-bisphosphoglycerate-independent phosphoglycerate mutase: UMN798_4024; 2,3-bisphosphoglycerate-dependent phosphoglycerate mutase: gpmB (UMN798_4960).
* Formate => CO2. Formate + NAD+ <=> H+ + CO2 + NADH (R00519, EC 1.17.1.9). Catalysed by formate dehydrogenase major subunit: UMN798_4375, UMN798_4376; formate dehydrogenase iron-sulfur subunit: fdoH (UMN798_4374); formate dehydrogenase subunit gamma: fdoI (UMN798_4373).
* CO2 => Formate. CO2 + Hydrogen <=> Formate (R12754, EC 1.17.98.5). Catalysed by formate dehydrogenase (hydrogenase) / hydrogen-dependent carbon dioxide reductase: UMN798_4643, UMN798_4644.
* Pyruvate => Phosphoenolpyruvate. ATP + Pyruvate + H2O <=> AMP + Phosphoenolpyruvate + Orthophosphate (R00199, EC 2.7.9.2). Catalysed by pyruvate, water dikinase: pps (UMN798_1406).
* S-(Hydroxymethyl)glutathione => S-Formylglutathione. S-(Hydroxymethyl)glutathione + NAD+ <=> S-Formylglutathione + NADH + H+ (R06983, EC 1.1.1.284). Catalysed by S-(hydroxymethyl)glutathione dehydrogenase / alcohol dehydrogenase: adhC (UMN798_1704).
* S-Formylglutathione => Formate. S-Formylglutathione + H2O <=> Formate + Glutathione (R00527, EC 3.1.2.12). Catalysed by S-formylglutathione hydrolase: yeiG (UMN798_2369).
* Trimethylamine N-oxide => Trimethylamine. Trimethylamine + 2 Ferricytochrome c + H2O <=> Trimethylamine N-oxide + 2 Ferrocytochrome c + 2 H+ (R02560, EC 1.7.2.3). Catalysed by trimethylamine-N-oxide reductase (cytochrome c): torA (UMN798_4154).

Other genes on the map:
* torC (UMN798_4155): cytochrome c-type protein [K03532]
* torD (UMN798_4153): TorD protein [K03533]

Compounds on the reference map, across all species:
CO2; Pyruvate; Acetyl-CoA; Acetate; Oxaloacetate; Glycine; Glyoxylate; Formate; L-Serine; Formaldehyde; Phosphoenolpyruvate; L-Tyrosine; D-Fructose 6-phosphate; Tetrahydrofolate; Glycerone phosphate; D-Glyceraldehyde 3-phosphate; Methanol; 5,10-Methylenetetrahydrofolate; (S)-Malate; Hydroxypyruvate; Glycerone; 3-Phospho-D-glycerate; D-Ribulose 5-phosphate; Methylamine; Acetyl phosphate; D-Xylulose 5-phosphate; CO; D-Glycerate; 2-Oxoadipate; D-Fructose 1,6-bisphosphate; Tyramine; Dimethylamine; Trimethylamine; Sulfoacetaldehyde; 2-Phospho-D-glycerate; Methanofuran; Coenzyme F420; Formylmethanofuran; O-Phospho-L-serine; S-Formylglutathione; N-Methyl-L-glutamate; Reduced coenzyme F420; Trimethylamine N-oxide; 5,6,7,8-Tetrahydromethanopterin; 5-Formyl-5,6,7,8-tetrahydromethanopterin; Methane; 3-Phosphonooxypyruvate; Coenzyme M; 2-(Methylthio)ethanesulfonate; 5,10-Methenyltetrahydromethanopterin; L-Malyl-CoA; 5,10-Methylenetetrahydromethanopterin; 5-Methyl-5,6,7,8-tetrahydromethanopterin; Coenzyme B; 5-Amino-6-(1-D-ribitylamino)uracil; Coenzyme M 7-mercaptoheptanoylthreonine-phosphate heterodisulfide; 3-Sulfopyruvate; D-arabino-Hex-3-ulose 6-phosphate; (2R)-O-Phospho-3-sulfolactate; (2R)-3-Sulfolactate; S-(Hydroxymethyl)glutathione; (R)-(Homo)2-citrate; 2-Oxopimelate; 2-Oxosuberate; 7-Oxoheptanoic acid; 7-Mercaptoheptanoic acid; 7-Mercaptoheptanoylthreonine; (-)-threo-Iso(homo)2-citrate; (R)-(Homo)3-citrate; (-)-threo-Iso(homo)3-citrate; 5-Methyl-H4SPT; Tetrahydrosarcinapterin; Coenzyme F420-3; Coenzyme F420-1; Coenzyme F420-0; 7,8-Didemethyl-8-hydroxy-5-deazariboflavin; (2S)-Lactyl-2-diphospho-5'-guanosine; (2S)-2-Phospholactate; cis-(Homo)2-aconitate; cis-(Homo)3-aconitate; gamma-Glutamyltyramine; (5-Formylfuran-3-yl)methyl phosphate; [5-(Aminomethyl)furan-3-yl]methyl phosphate; [5-(Aminomethyl)furan-3-yl]methyl diphosphate; (4-{4-[2-(gamma-L-Glutamylamino)ethyl]phenoxymethyl}furan-2-yl)methanamine; 5-Amino-5-(4-hydroxybenzyl)-6-(D-ribitylimino)-5,6-dihydrouracil; Dehydro coenzyme F420-0; Enolpyruvoyl-2-diphospho-5'-guanosine

Modules complete in this genome:
* Serine biosynthesis, glycerate-3P => serine (M00020)
* Formaldehyde assimilation, ribulose monophosphate pathway (M00345)

Related pathways:
* Glycolysis / Gluconeogenesis; Pentose phosphate pathway; Glycine, serine and threonine metabolism; Lysine biosynthesis; Glyoxylate and dicarboxylate metabolism; Other carbon fixation pathways; Riboflavin metabolism; Folate biosynthesis; Nitrogen metabolism; Sulfur metabolism
